One subsystem of The Consensus Genome-Scale Metabolic Model of Yeast (hongzhonglu/digital_cell_course), a genome-scale metabolic model of Saccharomyces cerevisiae S288C: 34 reactions.

- ergosterol [cytoplasm] ⇌ ergosterol [lipid particle]. ergosterol transport, no gene assigned. MetaNetX MNXR97950.
- H+ [cytoplasm] ⇌ H+ [lipid particle]. H+ diffusion, no gene assigned. MetaNetX MNXR100765.
- CoA [cytoplasm] ⇌ CoA [lipid particle]. coenzyme A: cytoplasm to LP, no gene assigned. PMID 22672422. KEGG R00197; MetaNetX MNXR138960. MetaNetX ID curated (PR #220)
- palmitate [cytoplasm] ⇌ palmitate [lipid particle]. hexadecanoate (n-C16:0) transport, cytoplasm-lipid particle, no gene assigned. MetaNetX MNXR99101.
- palmitoleate [cytoplasm] ⇌ palmitoleate [lipid particle]. hexadecenoate (n-C16:1) transport, cytoplasm-lipid particle, no gene assigned.
- stearate [cytoplasm] ⇌ stearate [lipid particle]. octadecanoate (n-C18:0) transport, cytoplasm-lipid particle, no gene assigned. MetaNetX MNXR99109.
- oleate [cytoplasm] ⇌ oleate [lipid particle]. octadecenoate (n-C18:1) transport, cytoplasm-lipid particle, no gene assigned. MetaNetX MNXR99110.
- lauroyl-CoA [cytoplasm] ⇌ lauroyl-CoA [lipid particle]. lauroyl-CoA transport, cytoplasm-lipid particle, no gene assigned.
- myristoyl-CoA [cytoplasm] ⇌ myristoyl-CoA [lipid particle]. myristoyl-CoA transport, cytoplasm-lipid particle, no gene assigned.
- palmitoyl-CoA [cytoplasm] ⇌ palmitoyl-CoA [lipid particle]. palmitoyl-CoA transport, cytoplasm-lipid particle, no gene assigned. MetaNetX MNXR103046.
- palmitoleoyl-CoA(4-) [cytoplasm] ⇌ palmitoleoyl-CoA(4-) [lipid particle]. palmitoleoyl-CoA transport, cytoplasm-lipid particle, no gene assigned.
- stearoyl-CoA [cytoplasm] ⇌ stearoyl-CoA [lipid particle]. stearoyl-CoA transport, cytoplasm-lipid particle, no gene assigned. MetaNetX MNXR104598.
- oleoyl-CoA [cytoplasm] ⇌ oleoyl-CoA [lipid particle]. oleoyl-CoA transport, cytoplasm-lipid particle, no gene assigned. MetaNetX MNXR128426.
- glycerol 3-phosphate [cytoplasm] ⇌ glycerol 3-phosphate [lipid particle]. glycerol 3-phosphate transport, cytoplasm-lipid particle, no gene assigned. MetaNetX MNXR100308.
- dihydroxyacetone phosphate [cytoplasm] ⇌ dihydroxyacetone phosphate [lipid particle]. dihydroxyacetone phosphate transport, cytoplasm-lipid particle, no gene assigned. MetaNetX MNXR97366.
- NADPH [cytoplasm] ⇌ NADPH [lipid particle]. NADPH transport, cytoplasm-lipid particle, no gene assigned. MetaNetX MNXR101894.
- NADP(+) [cytoplasm] ⇌ NADP(+) [lipid particle]. NADP(+) transport, cytoplasm-lipid particle, no gene assigned. MetaNetX MNXR101896.
- ATP [cytoplasm] ⇌ ATP [lipid particle]. ATP transport, cytoplasm-lipid particle, no gene assigned. MetaNetX MNXR96140.
- AMP [cytoplasm] ⇌ AMP [lipid particle]. AMP transport, cytoplasm-lipid particle, no gene assigned. MetaNetX MNXR95830.
- diphosphate [cytoplasm] ⇌ diphosphate [lipid particle]. diphosphate transport, cytoplasm-lipid particle, no gene assigned. MetaNetX MNXR103112.
- diglyceride (1-16:0, 2-16:1) [cytoplasm] ⇌ diglyceride (1-16:0, 2-16:1) [lipid particle]. diglyceride (1-16:0, 2-16:1) transport, cytoplasm-lipid particle, no gene assigned.
- diglyceride (1-16:1, 2-16:1) [cytoplasm] ⇌ diglyceride (1-16:1, 2-16:1) [lipid particle]. diglyceride (1-16:1, 2-16:1) transport, cytoplasm-lipid particle, no gene assigned.
- diglyceride (1-18:0, 2-16:1) [cytoplasm] ⇌ diglyceride (1-18:0, 2-16:1) [lipid particle]. diglyceride (1-18:0, 2-16:1) transport, cytoplasm-lipid particle, no gene assigned.
- diglyceride (1-18:1, 2-16:1) [cytoplasm] ⇌ diglyceride (1-18:1, 2-16:1) [lipid particle]. diglyceride (1-18:1, 2-16:1) transport, cytoplasm-lipid particle, no gene assigned.
- diglyceride (1-16:0, 2-18:1) [cytoplasm] ⇌ diglyceride (1-16:0, 2-18:1) [lipid particle]. diglyceride (1-16:0, 2-18:1) transport, cytoplasm-lipid particle, no gene assigned.
- diglyceride (1-16:1, 2-18:1) [cytoplasm] ⇌ diglyceride (1-16:1, 2-18:1) [lipid particle]. diglyceride (1-16:1, 2-18:1) transport, cytoplasm-lipid particle, no gene assigned.
- diglyceride (1-18:0, 2-18:1) [cytoplasm] ⇌ diglyceride (1-18:0, 2-18:1) [lipid particle]. diglyceride (1-18:0, 2-18:1) transport, cytoplasm-lipid particle, no gene assigned.
- diglyceride (1-18:1, 2-18:1) [cytoplasm] ⇌ diglyceride (1-18:1, 2-18:1) [lipid particle]. diglyceride (1-18:1, 2-18:1) transport, cytoplasm-lipid particle, no gene assigned.
- H2O [cytoplasm] ⇌ H2O [lipid particle]. H2O transport, cytoplasm-lipid particle, no gene assigned. MetaNetX MNXR98641.
- glycerol [lipid particle] ⇌ glycerol [cytoplasm]. glycerol transport, lipid particle-cytoplasm, no gene assigned. MetaNetX MNXR100343.
- docosanoyl-CoA [lipid particle] ⇌ docosanoyl-CoA [cytoplasm]. docosanoyl-CoA transport, lipid particle-cytoplasm, no gene assigned.
- tetracosanoyl-CoA [lipid particle] ⇌ tetracosanoyl-CoA [cytoplasm]. tetracosanoyl-CoA transport, lipid particle-cytoplasm, no gene assigned. MetaNetX MNXR137463.
- hexacosanoyl-CoA [lipid particle] ⇌ hexacosanoyl-CoA [cytoplasm]. hexacosanoyl-CoA transport, lipid particle-cytoplasm, no gene assigned. MetaNetX MNXR124347.
- farnesyl diphosphate [cytoplasm] ⇌ farnesyl diphosphate [lipid particle]. farnesyl diphosphate transport, no gene assigned. MetaNetX MNXR99646. added after Gapfilling (PR #185); seed:rxn13290; unknown transporter

Subsystem: Transport [c, lp]